One subsystem of phaeogem Thalassiosira pseudonana, a genome-scale metabolic model of Thalassiosira pseudonana: 3 reactions and 5 genes.

1. RXN-11371
   S-adenosyl-L-methionine + an L-histidine-[translation elongation factor 2] => a 2-[(3S)-3-amino-3-carboxypropyl]-L-histidine-[translation elongation factor 2] + S-methyl-5'-thioadenosine + H+  (cytosol)
   Genes: (THAPSDRAFT_23679) or (THAPSDRAFT_33476) or (THAPSDRAFT_32788)

2. RXN-14326
   3 S-adenosyl-L-methionine + a 2-[(3S)-3-amino-3-carboxypropyl]-L-histidine-[translation elongation factor 2] => a diphthine-[translation elongation factor 2] + 3 S-adenosyl-L-homocysteine + 3 H+  (cytosol)
   Genes: THAPSDRAFT_20788

3. diphthamide synthase
   a diphthine-[translation elongation factor 2] + ammonium + ATP => a diphthamide-[translation elongation factor 2] + H+ + AMP + diphosphate  (cytosol)
   Genes: THAPSDRAFT_36273

Genes: THAPSDRAFT_36273, THAPSDRAFT_23679, THAPSDRAFT_33476, THAPSDRAFT_32788, THAPSDRAFT_20788

Subsystem: diphthamide biosynthesis I (archaea)